D-Glutamine and D-glutamate metabolism in an organism or community that the file does not name
Subsystem of P. distasonis H1 (complicatedZ/CGP), a genome-scale metabolic model of an organism or community that the file does not name. It holds 3 reactions and 3 genes.
The model file names no subsystems; reactions are grouped by the subsystem or pathway that their identifiers have in BiGG, VMH, KEGG or MetaCyc, so a group may be only a fragment of its pathway.

1. UDP-N-acetylmuramate:L-alanine ligase (ADP-forming), EC 6.3.2.8
   ATP + L-Alanine + UDP-MurNAc -> ADP + Phosphate + H+ + UDP-N-acetylmuramoyl-L-alanine  (cytosol)
   Genes: BHIDAHBG_03079

2. UDP-N-acetylmuramoyl-L-alanine:D-glutamate ligase(ADP-forming), EC 6.3.2.9
   ATP + D-Glutamate + UDP-N-acetylmuramoyl-L-alanine -> ADP + Phosphate + H+ + UDP-N-acetylmuramoyl-L-alanyl-D-glutamate  (cytosol)
   Genes: BHIDAHBG_03082

3. glutamate racemase, EC 5.1.1.3
   L-Glutamate <-> D-Glutamate  (cytosol)
   Genes: BHIDAHBG_01959